One subsystem of acMicro-1 (celawson87/reverseEcology), a genome-scale metabolic model of an organism or community that the file does not name: 5 reactions and 3 genes.
The model file names no subsystems; reactions are grouped by the subsystem or pathway that their identifiers have in BiGG, VMH, KEGG or MetaCyc, so a group may be only a fragment of its pathway.

1. 5,10-methylenetetrahydrofolate:NADP+ oxidoreductase, EC 1.5.1.5
   NADP + 5-10-Methylenetetrahydrofolate ⇌ NADPH + 5-10-Methenyltetrahydrofolate  (cytosol)
   Genes: acMicro-1_CDS_626 and acMicro-1_CDS_626

2. 5,10-Methenyltetrahydrofolate 5-hydrolase(decyclizing), EC 3.5.4.9
   H2O + 5-10-Methenyltetrahydrofolate ⇌ H+ + 10-Formyltetrahydrofolate  (cytosol)
   Genes: acMicro-1_CDS_626 and acMicro-1_CDS_626

3. 5-Formyltetrahydrofolate cyclo-ligase (ADP-forming), EC 6.3.3.2
   ATP + 5-Formyltetrahydrofolate → ADP + Phosphate + 5-10-Methenyltetrahydrofolate  (cytosol)
   Genes: acMicro-1_CDS_521

4. 5,6,7,8-Tetrahydrofolate:NADP+ oxidoreductase, EC 1.5.1.3
   NADP + Tetrahydrofolate ⇌ NADPH + H+ + Dihydrofolate  (cytosol)
   Genes: acMicro-1_CDS_343

5. Dihydrofolate:NADP+ oxidoreductase, EC 1.5.1.3
   NADP + Dihydrofolate ⇌ NADPH + H+ + Folate  (cytosol)
   Genes: acMicro-1_CDS_343

Genes: acMicro-1_CDS_626, acMicro-1_CDS_343, acMicro-1_CDS_521

Subsystem: One carbon pool by folate